One subsystem of v1 (niazchebuet/mazie_CH), a genome-scale metabolic model of Zea mays: 3 reactions.
The model file names no subsystems; reactions are grouped by the subsystem or pathway that their identifiers have in BiGG, VMH, KEGG or MetaCyc, so a group may be only a fragment of its pathway.

reaction | equation | compartment | EC | gene rule | PMID
L-tryptophan,NADPH oxygen oxidoreductase (N-hydroxylating) | H+ + NADPH + Oxygen + L-Tryptophan -> H2O + NADP + N-Hydroxy-L-Tryptophan |  Mesophyll plastid | - | - | -
N-hydroxy-L-tryptophan,NADPH oxygen oxidoreductase (N-hydroxylating) | H+ + NADPH + Oxygen + N-Hydroxy-L-Tryptophan -> H2O + NADP + N,N-Dihydroxy-L-Tryptophan |  Mesophyll plastid | - | - | -
L-tryptophan,NADPH:oxygen oxidoreductase (N-hydroxylating) | H2O + CO2 + Indole-3-Acetaldehyde Oxime -> N,N-Dihydroxy-L-Tryptophan |  Mesophyll plastid | - | - | -

Subsystem: indole-3-acetate biosynthesis II